L-aspartate degradation III (anaerobic) in an organism or community that the file does not name
Subsystem of Fischerella-sp-NIES-3754 (paromita98/RECONSTRUCTION-OF-GENOME-SCALE-METABOLIC-MODEL), a genome-scale metabolic model of an organism or community that the file does not name. It holds 4 reactions and 2 genes.

1. L-Glutamate:ammonia ligase (ADP-forming), EC 6.3.1.2
   NH3 + ATP + L-Glutamate -> Phosphate + H+ + ADP + L-Glutamine  (cytosol)
   Genes: NZ_AP017305_1_2644785_2646191

2. L-Aspartate ammonia-lyase, EC 4.3.1.1
   L-Aspartate -> NH3 + Fumarate  (cytosol)
   Genes: NZ_AP017305_1_2090462_2089098

3. glutamine synthetase, putative, EC 6.3.1.2
   NH3 + ATP + Undecaprenyl-diphospho-N-acetylmuramoyl-(N-acetylglucosamine)-L-alanyl-D-glutamyl-L-lysyl-D-alanyl-D-alanine -> Phosphate + H+ + ADP + Undecaprenyl-diphospho-N-acetylmuramoyl-(N-acetylglucosamine)-L-alanyl-D-glutaminyl-L-lysyl-D-alanyl-D-alanine  (cytosol)
   Genes: NZ_AP017305_1_2644785_2646191

4. glutamine synthetase, putative, EC 6.3.1.2
   NH3 + ATP + Undecaprenyl-diphospho-N-acetylmuramoyl--N-acetylglucosamine-L-ala-D-glu-meso-2-6-diaminopimeloyl-D-ala-D-ala -> Phosphate + H+ + ADP + Undecaprenyl-diphospho-N-acetylmuramoyl-(N-acetylglucosamine)-L-alanyl-D-glutaminyl-meso-2,6-diaminopimeloyl-D-alanyl-D-alanine  (cytosol)
   Genes: NZ_AP017305_1_2644785_2646191

Genes: NZ_AP017305_1_2644785_2646191, NZ_AP017305_1_2090462_2089098